Nucleotide Salvage Pathway in Lactiplantibacillus plantarum WCFS1
Subsystem of CA1 (SystemsBioinformatics/pub-data), a genome-scale metabolic model of Lactiplantibacillus plantarum WCFS1. It holds 95 reactions and 45 genes.
The model file names no subsystems; reactions are grouped by the subsystem or pathway that their identifiers have in BiGG, VMH, KEGG or MetaCyc, so a group may be only a fragment of its pathway.

- 2',3'-Cyclic UMP + H2O => H+ + 3'-UMP in the periplasm. 2',3'-cyclic-nucleotide phosphodiesterase (UMP) (periplasm) (EC 3.1.4.16), encoded by lp_3400. RHEA: 27878;27879;27880;27881
BioCyc: META:RXN-14091
MetaNetX (MNX) Equation: MNXR34
KEGG Reaction: R03538
- 3'-UMP + H2O => Phosphate + Uridine in the periplasm. 3'-nucleotidase (UMP) (periplasm) (EC 3.1.3.6), encoded by lp_3400. RHEA: 27890;27891;27892;27893
BioCyc: META:RXN-14115
MetaNetX (MNX) Equation: MNXR180
KEGG Reaction: R01877
- 2',3'-Cyclic CMP + H2O => H+ + 3'-cmp in the periplasm. 2',3'-cyclic-nucleotide phosphodiesterase (CMP) (periplasm) (EC 3.1.4.16), encoded by lp_3400. RHEA: 27882;27883;27884;27885
BioCyc: META:RXN-14112
MetaNetX (MNX) Equation: MNXR35
KEGG Reaction: R03929
- H2O + 3'-cmp => Phosphate + Cytidine in the periplasm. 3'-nucleotidase (CMP) (periplasm) (EC 3.1.3.6), encoded by lp_3400. RHEA: 27894;27895;27896;27897
BioCyc: META:RXN-14090
MetaNetX (MNX) Equation: MNXR181
KEGG Reaction: R02370
- 2',3'-Cyclic AMP + H2O => H+ + 3'-AMP in the periplasm. 2',3'-cyclic-nucleotide phosphodiesterase (AMP) (periplasm) (EC 3.1.4.16), encoded by lp_3400. RHEA: 27886;27887;27888;27889
BioCyc: META:RXN-14113
MetaNetX (MNX) Equation: MNXR36
KEGG Reaction: R03537
- H2O + 3'-AMP => Phosphate + Adenosine in the periplasm. 3'-nucleotidase (AMP) (periplasm) (EC 3.1.3.6), encoded by lp_3400. RHEA: 27898;27899;27900;27901
BioCyc: META:RXN-14126
MetaNetX (MNX) Equation: MNXR182
KEGG Reaction: R01562
- 2',3'-Cyclic GMP + H2O => H+ + 3'-GMP in the periplasm. 2',3'-cyclic-nucleotide phosphodiesterase (GMP) (periplasm) (EC 3.1.4.16), encoded by lp_3400. RHEA: 27858;27859;27860;27861;37215;37216;37217;37218
BioCyc: META:RXN-14064
MetaNetX (MNX) Equation: MNXR37
KEGG Reaction: R05135
- H2O + 3'-GMP => Phosphate + Guanosine in the periplasm. 3'-nucleotidase (GMP) (periplasm) (EC 3.1.3.6), encoded by lp_3400. RHEA: 27862;27863;27864;27865
BioCyc: META:RXN-14124
MetaNetX (MNX) Equation: MNXR183
KEGG Reaction: R02148
- ATP + AMP <=> 2 ADP in the cytosol. Adenylate kinase (EC 2.7.4.3), encoded by lp_1058. BioCyc: META:ADENYL-KIN-RXN
BioPath Reaction: RXN00680
MetaNetX (MNX) Equation: MNXR479
KEGG Reaction: R00127
RHEA: 12973;12974;12975;12976
UniPathway Reaction: UCR00127;UER00649
- ATP => Diphosphate + CAMP in the cytosol. Adenylate cyclase (EC 4.6.1.1), no gene assigned. BioCyc: META:ADENYLATECYC-RXN
BioPath Reaction: RXN00614;RXN00966
MetaNetX (MNX) Equation: MNXR485
RHEA: 15389;15390;15391;15392
KEGG Reaction: R00089
- H2O + CAMP => H+ + AMP in the cytosol. 3',5'-cyclic-nucleotide phosphodiesterase (EC 3.1.4.53), encoded by lp_3251. BioCyc: META:RXN0-5038
BioPath Reaction: RXN00287;RXN00358
MetaNetX (MNX) Equation: MNXR4127
KEGG Reaction: R00191
RHEA: 25277;25278;25279;25280
UniPathway Reaction: UCR00191;UER00747
- H2O + ADPribose => 2 H+ + AMP + Alpha-D-Ribose 5-phosphate in the cytosol. ADPribose diphosphatase (EC 3.6.1.13), encoded by lp_0119 or lp_0452 or lp_2183 or lp_2762. MetaNetX (MNX) Equation: MNXR81566
- ATP + H2O + H+ => Ammonium + ITP in the cytosol. ATP amine hydrolysis (spontaneous) (EC 3.5.4.18), spontaneous (no gene). MetaNetX (MNX) Equation: MNXR81781
- H2O + ITP => Phosphate + H+ + IDP in the cytosol. Nucleoside-triphosphatase (ITP) (EC 3.6.1.5), encoded by lp_1620 or lp_1687. RHEA: 28330;28331;28332;28333
BioCyc: META:RXN0-5073
MetaNetX (MNX) Equation: MNXR69556
KEGG Reaction: R00719
- H2O + ITP => H+ + Diphosphate + IMP in the cytosol. Nucleoside triphosphate pyrophosphorylase (itp) (EC 3.6.1.8), encoded by lp_3295. BioCyc: META:RXN0-6382
MetaNetX (MNX) Equation: MNXR3904
RHEA: 29399;29400;29401;29402
KEGG Reaction: R00720
- H2O + H+ + Cytosine => Ammonium + Uracil in the cytosol. Cytosine deaminase (EC 3.5.4.1), encoded by lp_0696. MetaNetX (MNX) Equation: MNXR82063
- Phosphate + Deoxyuridine <=> 2-Deoxy-D-ribose 1-phosphate + Uracil in the cytosol. Deoxyuridine phosphorylase (EC 2.4.2.4), encoded by lp_0125. RHEA: 22824;22825;22826;22827
BioCyc: META:URA-PHOSPH-RXN
MetaNetX (MNX) Equation: MNXR1813
KEGG Reaction: R02484
- Phosphate + Deoxyadenosine <=> 2-Deoxy-D-ribose 1-phosphate + Adenine in the cytosol. Purine-nucleoside phosphorylase (Deoxyadenosine) (EC 2.4.2.1), encoded by lp_0125. RHEA: 27742;27743;27744;27745
BioCyc: META:DEOXYADENPHOSPHOR-RXN
MetaNetX (MNX) Equation: MNXR4523
KEGG Reaction: R02557
- Phosphate + Deoxyguanosine <=> 2-Deoxy-D-ribose 1-phosphate + Guanine in the cytosol. Purine-nucleoside phosphorylase (Deoxyguanosine) (EC 2.4.2.4), encoded by lp_0125. RHEA: 27738;27739;27740;27741
BioCyc: META:DEOXYGUANPHOSPHOR-RXN
MetaNetX (MNX) Equation: MNXR4525
KEGG Reaction: R01969
- Phosphate + Deoxyinosine <=> 2-Deoxy-D-ribose 1-phosphate + Hypoxanthine in the cytosol. Purine-nucleoside phosphorylase (Deoxyinosine) (EC 2.4.2.4), encoded by lp_0125. RHEA: 27750;27751;27752;27753
BioCyc: META:DEOXYINOPHOSPHOR-RXN
MetaNetX (MNX) Equation: MNXR4527
KEGG Reaction: R02748
- 5-Phospho-alpha-D-ribose 1-diphosphate + Hypoxanthine => Diphosphate + IMP in the cytosol. Hypoxanthine phosphoribosyltransferase (Hypoxanthine) (EC 2.4.2.8), encoded by lp_0546. BioCyc: META:HYPOXANPRIBOSYLTRAN-RXN
BioPath Reaction: RXN01159
MetaNetX (MNX) Equation: MNXR69265
KEGG Reaction: R01132
RHEA: 17973;17974;17975;17976
UniPathway Reaction: UCR01132;UER00648
- Phosphate + Inosine <=> Hypoxanthine + Alpha-D-Ribose 1-phosphate in the cytosol. Purine-nucleoside phosphorylase (Inosine) (EC 2.4.2.15), encoded by lp_0125. BioCyc: META:INOPHOSPHOR-RXN
BioPath Reaction: RXN01506
MetaNetX (MNX) Equation: MNXR4526
RHEA: 27646;27647;27648;27649
KEGG Reaction: R01863
- Phosphate + Adenosine <=> Adenine + Alpha-D-Ribose 1-phosphate in the cytosol. Purine-nucleoside phosphorylase (Adenosine) (EC 2.4.2.1), encoded by lp_0125. RHEA: 27642;27643;27644;27645
BioCyc: META:ADENPHOSPHOR-RXN
MetaNetX (MNX) Equation: MNXR4522
KEGG Reaction: R01561
- H2O + H+ + Adenine => Ammonium + Hypoxanthine in the cytosol. Adenine deaminase (EC 3.5.4.2), encoded by lp_3334. MetaNetX (MNX) Equation: MNXR81555
- Adenine + 5-Phospho-alpha-D-ribose 1-diphosphate => AMP + Diphosphate in the cytosol. Adenine phosphoribosyltransferase (EC 2.4.2.8), encoded by lp_0466 or lp_1289 or lp_2086. BioCyc: META:ADENPRIBOSYLTRAN-RXN
BioPath Reaction: RXN01461
MetaNetX (MNX) Equation: MNXR68290
KEGG Reaction: R00190
RHEA: 16609;16610;16611;16612
UniPathway Reaction: UCR00190;UER00646
- Phosphate + Guanosine <=> Guanine + Alpha-D-Ribose 1-phosphate in the cytosol. Purine-nucleoside phosphorylase (Guanosine) (EC 2.4.2.15), encoded by lp_0125. BioCyc: META:RXN0-5199
BioPath Reaction: RXN00022
MetaNetX (MNX) Equation: MNXR4524
RHEA: 13233;13234;13235;13236
KEGG Reaction: R02147
- 5-Phospho-alpha-D-ribose 1-diphosphate + Guanine => Diphosphate + GMP in the cytosol. Guanine phosphoribosyltransferase (EC 2.4.2.8), encoded by lp_0546 or lp_1289 or lp_2086. BioCyc: META:GUANPRIBOSYLTRAN-RXN
BioPath Reaction: RXN00706
MetaNetX (MNX) Equation: MNXR69194
KEGG Reaction: R01229
RHEA: 25424;25425;25426;25427
UniPathway Reaction: UCR01229;UER00887
- ATP + GMP <=> ADP + GDP in the cytosol. Guanylate kinase (GMP:ATP) (EC 2.7.4.8), encoded by lp_0866 or lp_1612. BioCyc: META:GUANYL-KIN-RXN
BioPath Reaction: RXN00728
MetaNetX (MNX) Equation: MNXR69138
RHEA: 20780;20781;20782;20783
KEGG Reaction: R00332
- H2O + GMP => Phosphate + Guanosine in the cytosol. 5'-nucleotidase (GMP) (EC 3.1.3.5), encoded by lp_3400. BioCyc: META:RXN-7609
BioPath Reaction: RXN01476
MetaNetX (MNX) Equation: MNXR3882
RHEA: 27714;27715;27716;27717
KEGG Reaction: R01227
- Phosphate + Xanthosine <=> Xanthine + Alpha-D-Ribose 1-phosphate in the cytosol. Purine-nucleoside phosphorylase (Xanthosine) (EC 2.4.2.1), encoded by lp_0125. BioCyc: META:XANTHOSINEPHOSPHORY-RXN
BioPath Reaction: RXN00951
MetaNetX (MNX) Equation: MNXR4528
RHEA: 27638;27639;27640;27641
KEGG Reaction: R02297
- 5-Phospho-alpha-D-ribose 1-diphosphate + Xanthine => Diphosphate + Xanthosine 5'-phosphate in the cytosol. Xanthine phosphoribosyltransferase (EC 2.4.2.8), encoded by lp_1139. BioCyc: META:XANPRIBOSYLTRAN-RXN
BioPath Reaction: RXN01523
MetaNetX (MNX) Equation: MNXR70076
KEGG Reaction: R02142
RHEA: 10800;10801;10802;10803
UniPathway Reaction: UCR02142;UER00658
- H2O + Xanthosine 5'-phosphate => Phosphate + Xanthosine in the cytosol. 5'-nucleotidase (XMP) (EC 3.1.3.5), encoded by lp_3400. BioCyc: META:XMPXAN-RXN
BioPath Reaction: RXN01499
MetaNetX (MNX) Equation: MNXR3872
RHEA: 28530;28531;28532;28533
KEGG Reaction: R02719
- H2O + Xanthosine => D-Ribose + Xanthine in the cytosol. Xanthosine hydrolase (EC 3.2.2.1), encoded by lp_0363. RHEA: 27994;27995;27996;27997
BioCyc: META:RXN0-363
MetaNetX (MNX) Equation: MNXR70077
KEGG Reaction: R02143
- 5-Phospho-alpha-D-ribose 1-diphosphate + Uracil => Diphosphate + UMP in the cytosol. Uracil phosphoribosyltransferase (EC 2.4.2.9), encoded by lp_2374 or lp_2704. BioCyc: META:URACIL-PRIBOSYLTRANS-RXN
BioPath Reaction: RXN00460
MetaNetX (MNX) Equation: MNXR70061
KEGG Reaction: R00966
RHEA: 13017;13018;13019;13020
UniPathway Reaction: UCR00966;UER00636
- H2O + UMP => Phosphate + Uridine in the cytosol. 5'-nucleotidase (UMP) (EC 3.1.3.5), encoded by lp_2056 or lp_2879 or lp_3400. BioCyc: META:RXN-14025
BioPath Reaction: RXN01318
MetaNetX (MNX) Equation: MNXR3875
RHEA: 29359;29360;29361;29362
KEGG Reaction: R00963
- ATP + Uridine => ADP + H+ + UMP in the cytosol. Uridine kinase  ATPUridine (EC 2.7.1.48), encoded by lp_1562. BioCyc: META:URIDINEKIN-RXN
BioPath Reaction: RXN00986
MetaNetX (MNX) Equation: MNXR5306
KEGG Reaction: R00964
RHEA: 16825;16826;16827;16828
UniPathway Reaction: UCR00964;UER00637
- ATP + UMP <=> ADP + UDP in the cytosol. UMP kinase (EC 2.7.4.4), encoded by lp_1883 or lp_2053. BioCyc: META:RXN-12002
BioPath Reaction: RXN01502
MetaNetX (MNX) Equation: MNXR70052
KEGG Reaction: R00158
RHEA: 24400;24401;24402;24403
UniPathway Reaction: UCR00158;UER00274;UER00275
- GTP + Uridine => H+ + GDP + UMP in the cytosol. Uridine kinase (GTP:Uridine) (EC 2.7.1.48), encoded by lp_1562. RHEA: 27650;27651;27652;27653
BioCyc: META:URKI-RXN
MetaNetX (MNX) Equation: MNXR70067
KEGG Reaction: R00968
- ATP + CMP <=> ADP + CDP in the cytosol. Cytidylate kinase (CMP) (EC 2.7.4.25), encoded by lp_1883. BioCyc: META:RXN-11832
BioPath Reaction: RXN00034
MetaNetX (MNX) Equation: MNXR68619
KEGG Reaction: R00512
RHEA: 11600;11601;11602;11603
UniPathway Reaction: UCR00512;UER00641
- ATP + CDP <=> ADP + CTP in the cytosol. Nucleoside-diphosphate kinase (ATP:CDP) (EC 2.7.4.6), encoded by lp_0242. BioCyc: META:CDPKIN-RXN
BioPath Reaction: RXN01332
MetaNetX (MNX) Equation: MNXR69531
KEGG Reaction: R00570
RHEA: 25237;25238;25239;25240
UniPathway Reaction: UCR00570;UER00642
- H2O + CTP => Phosphate + H+ + CDP in the cytosol. Nucleoside-triphosphatase (CTP) (EC 3.6.1.5), encoded by lp_1620 or lp_1687. RHEA: 29387;29388;29389;29390
BioCyc: META:RXN-12195
MetaNetX (MNX) Equation: MNXR55788
KEGG Reaction: R00569
- Reduced thioredoxin + CDP => H2O + Oxidized thioredoxin + DCDP in the cytosol. Ribonucleoside-diphosphate reductase (CDP) (EC 1.17.4.1), encoded by lp_2270 or lp_2633 or (lp_0692 and lp_0693). BioCyc: META:CDPREDUCT-RXN
MetaNetX (MNX) Equation: MNXR84122
KEGG Reaction: R02024
- ATP + DCMP <=> ADP + DCDP in the cytosol. Cytidylate kinase (dCMP) (EC 2.7.4.25), encoded by lp_1883. BioCyc: META:RXN-7913
BioPath Reaction: RXN00572
MetaNetX (MNX) Equation: MNXR68625
RHEA: 25094;25095;25096;25097
KEGG Reaction: R01665
- ATP + DCDP <=> ADP + DCTP in the cytosol. Nucleoside-diphosphate kinase (ATP:dCDP) (EC 2.7.4.6), encoded by lp_0242. BioCyc: META:DCDPKIN-RXN
BioPath Reaction: RXN00944
MetaNetX (MNX) Equation: MNXR69535
RHEA: 27678;27679;27680;27681
KEGG Reaction: R02326
- CDP + Glutaredoxin (reduced) => H2O + DCDP + Glutaredoxin (oxidized) in the cytosol. Ribonucleoside-diphosphate reductase (CDP) (glutaredoxin), encoded by lp_0692 or (lp_0692 and lp_0693). MetaNetX (MNX) Equation: MNXR84123
- CTP + Reduced thioredoxin => H2O + Oxidized thioredoxin + DCTP in the cytosol. Ribonucleoside triphosphate reductase  CTP (EC 1.17.4.2), encoded by lp_2633 or lp_2932. MetaNetX (MNX) Equation: MNXR84131
KEGG Reaction: R02022
- CTP + Flavodoxin (reduced) - obsolete => H2O + DCTP + Flavodoxin (oxidized) - obsolete in the cytosol. Ribonucleoside-triphosphate reductase (CTP) (flavodoxin), encoded by lp_1477 or lp_2794 or lp_2931 or lp_2932 or (lp_1477 and lp_2931) or (lp_1477 and lp_2932) or (lp_2794 and lp_2931) or (lp_2931 and lp_2932) or (lp_1477 and lp_2931 and lp_2932). MetaNetX (MNX) Equation: MNXR32351
- 2 H+ + CTP + 2 Flavodoxin reduced => H2O + 2 Flavodoxin semi oxidized + DCTP in the cytosol. Ribonucleoside-triphosphate reductase (CTP) (flavodoxin), encoded by lp_1477 or lp_2931 or lp_2932 or (lp_1477 and lp_2931) or (lp_1477 and lp_2932) or (lp_2931 and lp_2932) or (lp_1477 and lp_2931 and lp_2932). MetaNetX (MNX) Equation: MNXR84132
- ATP + DAMP <=> ADP + DADP in the cytosol. Deoxyadenylate kinase (EC 2.7.4.3), encoded by lp_1058 or lp_1873. BioCyc: META:DEOXYADENYLATE-KINASE-RXN
BioPath Reaction: RXN01182
MetaNetX (MNX) Equation: MNXR68634
RHEA: 23100;23101;23102;23103
KEGG Reaction: R01547
- ATP + DADP <=> ADP + DATP in the cytosol. Nucleoside-diphosphate kinase (ATP:dADP) (EC 2.7.4.6), encoded by lp_0242. BioCyc: META:DADPKIN-RXN
BioPath Reaction: RXN01492
MetaNetX (MNX) Equation: MNXR55765
RHEA: 27674;27675;27676;27677
KEGG Reaction: R01137
- H2O + H+ + DATP => Ammonium + DITP in the cytosol. DATP amine hydrolysis (spontaneous), spontaneous (no gene). MetaNetX (MNX) Equation: MNXR82161
- H2O + DITP => H+ + Diphosphate + DIMP in the cytosol. Nucleoside triphosphate pyrophosphorylase (ditp) (EC 3.6.1.66), encoded by lp_2267 or lp_3295. BioCyc: META:RXN0-1602
MetaNetX (MNX) Equation: MNXR69562
RHEA: 28342;28343;28344;28345
KEGG Reaction: R03531
- H2O + DIMP => Phosphate + Deoxyinosine in the cytosol. 5'-nucleotidase (dIMP), no gene assigned. RHEA: 29383;29384;29385;29386
MetaNetX (MNX) Equation: MNXR3874
- ATP + DGMP <=> ADP + DGDP in the cytosol. Deoxyguanylate kinase (dGMP:ATP) (EC 2.7.4.8), encoded by lp_0866 or lp_1612. BioCyc: META:GMKALT-RXN
BioPath Reaction: RXN01294
MetaNetX (MNX) Equation: MNXR68689
RHEA: 12697;12698;12699;12700
KEGG Reaction: R02090
- ATP + DGDP <=> ADP + DGTP in the cytosol. Nucleoside-diphosphate kinase (ATP:dGDP) (EC 2.7.4.6), encoded by lp_0242. BioCyc: META:DGDPKIN-RXN
BioPath Reaction: RXN00240
MetaNetX (MNX) Equation: MNXR69533
RHEA: 27690;27691;27692;27693
KEGG Reaction: R01857
- H2O + H+ + GTP => Ammonium + XTP in the cytosol. GTP amine hydrolysis (spontaneous), spontaneous (no gene). MetaNetX (MNX) Equation: MNXR83077
- H2O + XTP => H+ + Diphosphate + Xanthosine 5'-phosphate in the cytosol. Nucleoside triphosphate pyrophosphorylase (xtp) (EC 3.6.1.66), encoded by lp_2267 or lp_3295. BioCyc: META:RXN0-1603
MetaNetX (MNX) Equation: MNXR3896
RHEA: 28610;28611;28612;28613
KEGG Reaction: R02720
- H2O + Inosine => Hypoxanthine + D-Ribose in the cytosol. Inosine hydrolase (EC 3.2.2.8), encoded by lp_0363. RHEA: 16657;16658;16659;16660
BioCyc: META:INOSINE-NUCLEOSIDASE-RXN
MetaNetX (MNX) Equation: MNXR69281
KEGG Reaction: R01770
- ATP + GDP <=> ADP + GTP in the cytosol. Nucleoside-diphosphate kinase (ATP:GDP) (EC 2.7.4.6), encoded by lp_0242. BioCyc: META:GDPKIN-RXN
BioPath Reaction: RXN00134
MetaNetX (MNX) Equation: MNXR69528
RHEA: 27686;27687;27688;27689
KEGG Reaction: R00330
- ATP + UDP <=> ADP + UTP in the cytosol. Nucleoside-diphosphate kinase (ATP:UDP) (EC 2.7.4.6), encoded by lp_0242. BioCyc: META:UDPKIN-RXN
BioPath Reaction: RXN00251
MetaNetX (MNX) Equation: MNXR69530
KEGG Reaction: R00156
RHEA: 25098;25099;25100;25101
UniPathway Reaction: UCR00156;UER00276
- Reduced thioredoxin + UTP => H2O + Oxidized thioredoxin + DUTP in the cytosol. Ribonucleoside triphosphate reductase  UTP (EC 1.17.4.2), encoded by lp_2633 or lp_2932. MetaNetX (MNX) Equation: MNXR84133
KEGG Reaction: R02023
- H2O + DUTP => H+ + Diphosphate + DUMP in the cytosol. DUTP diphosphatase (EC 3.6.1.23), encoded by lp_0604. BioCyc: META:DUTP-PYROP-RXN
BioPath Reaction: RXN00353
MetaNetX (MNX) Equation: MNXR1816
KEGG Reaction: R02100
RHEA: 10248;10249;10250;10251
UniPathway Reaction: UCR02100;UER00666
- H2O + DUMP => Phosphate + Deoxyuridine in the cytosol. 5'-nucleotidase (dUMP) (EC 3.1.3.89), encoded by lp_2056 or lp_2879 or lp_3400. RHEA: 29355;29356;29357;29358
BioCyc: META:RXN-14143
MetaNetX (MNX) Equation: MNXR3871
KEGG Reaction: R02102
- ATP + Deoxyuridine => ADP + H+ + DUMP in the cytosol. Deoxyuridine kinase (ATP:Deoxyuridine) (EC 2.7.1.21), encoded by lp_2379. BioCyc: META:DURIDKI-RXN
BioPath Reaction: RXN00622
MetaNetX (MNX) Equation: MNXR1812
RHEA: 28206;28207;28208;28209
KEGG Reaction: R02099
- DUMP + 5,10-Methylenetetrahydrofolate => 7,8-Dihydrofolate + DTMP in the cytosol. Thymidylate synthase (EC 2.1.1.45), encoded by lp_1870. RHEA: 12104;12105;12106;12107
BioPath Reaction: RXN00645
MetaNetX (MNX) Equation: MNXR5095
KEGG Reaction: R02101
- ATP + DTMP <=> ADP + DTDP in the cytosol. DTMP kinase (EC 2.7.4.9), encoded by lp_0703. BioCyc: META:DTMPKI-RXN
BioPath Reaction: RXN00496
MetaNetX (MNX) Equation: MNXR68764
RHEA: 13517;13518;13519;13520
KEGG Reaction: R02094
- ATP + DTDP <=> ADP + DTTP in the cytosol. Nucleoside-diphosphate kinase (ATP:dTDP) (EC 2.7.4.6), encoded by lp_0242. BioCyc: META:DTDPKIN-RXN
BioPath Reaction: RXN00420
MetaNetX (MNX) Equation: MNXR69532
RHEA: 27682;27683;27684;27685
KEGG Reaction: R02093
- H2O + DTMP => Phosphate + Thymidine in the cytosol. 5'-nucleotidase (dTMP) (EC 3.1.3.89), encoded by lp_2056 or lp_2879 or lp_3400. BioCyc: META:THYMIDYLATE-5-PHOSPHATASE-RXN
BioPath Reaction: RXN00100
MetaNetX (MNX) Equation: MNXR3878
RHEA: 11080;11081;11082;11083
KEGG Reaction: R01569
- ATP + Thymidine => ADP + H+ + DTMP in the cytosol. Thymidine kinase (ATP:thymidine) (EC 2.7.1.21), encoded by lp_2379. BioCyc: META:THYKI-RXN
BioPath Reaction: RXN01466
MetaNetX (MNX) Equation: MNXR5091
KEGG Reaction: R01567
RHEA: 19129;19130;19131;19132
UniPathway Reaction: UCR01567;UER00639
- ATP + DUMP <=> ADP + DUDP in the cytosol. Uridylate kinase (dUMP) (EC 2.7.4.9), encoded by lp_0703 or lp_1883 or lp_2053. BioCyc: META:RXN-14122
BioPath Reaction: RXN00793
MetaNetX (MNX) Equation: MNXR70065
RHEA: 30655;30656;30657;30658
KEGG Reaction: R02098
- ATP + DUDP <=> ADP + DUTP in the cytosol. Nucleoside-diphosphate kinase (ATP:dUDP) (EC 2.7.4.6), encoded by lp_0242. BioCyc: META:DUDPKIN-RXN
BioPath Reaction: RXN00303
MetaNetX (MNX) Equation: MNXR69534
RHEA: 28582;28583;28584;28585
KEGG Reaction: R02331
- UTP + Flavodoxin (reduced) - obsolete => H2O + DUTP + Flavodoxin (oxidized) - obsolete in the cytosol. Ribonucleoside-triphosphate reductase (UTP) (flavodoxin), encoded by lp_1477 or lp_2794 or lp_2931 or lp_2932 or (lp_1477 and lp_2931) or (lp_1477 and lp_2932) or (lp_2794 and lp_2931) or (lp_2931 and lp_2932) or (lp_1477 and lp_2931 and lp_2932). MetaNetX (MNX) Equation: MNXR32353
- 2 H+ + 2 Flavodoxin reduced + UTP => H2O + 2 Flavodoxin semi oxidized + DUTP in the cytosol. Ribonucleoside-triphosphate reductase (UTP) (flavodoxin), encoded by lp_1477 or lp_2931 or lp_2932 or (lp_1477 and lp_2931) or (lp_1477 and lp_2932) or (lp_2931 and lp_2932) or (lp_1477 and lp_2931 and lp_2932). MetaNetX (MNX) Equation: MNXR84134
- ATP + H+ + Nicotinate D-ribonucleotide <=> Diphosphate + Deamino-NAD+ in the cytosol. Nicotinate-nucleotide adenylyltransferase (EC 2.7.7.18), encoded by lp_1530. BioCyc: META:NICONUCADENYLYLTRAN-RXN
BioPath Reaction: RXN00839
MetaNetX (MNX) Equation: MNXR3836
KEGG Reaction: R03005
RHEA: 22860;22861;22862;22863
UniPathway Reaction: UCR03005;UER00332
- H2O + DCMP => Phosphate + Deoxycytidine in the cytosol. 5'-nucleotidase (dCMP) (EC 3.1.3.89), encoded by lp_3400. BioCyc: META:RXN0-5292
BioPath Reaction: RXN00066
MetaNetX (MNX) Equation: MNXR3876
RHEA: 29363;29364;29365;29366
KEGG Reaction: R01664
- H2O + CMP => Phosphate + Cytidine in the cytosol. 5'-nucleotidase (CMP) (EC 3.1.3.91), encoded by lp_3400. BioCyc: META:RXN-14026
BioPath Reaction: RXN00103
MetaNetX (MNX) Equation: MNXR3877
RHEA: 29367;29368;29369;29370
KEGG Reaction: R00511
- ATP + Cytidine => ADP + H+ + CMP in the cytosol. ATP:cytidine 5'-phosphotransferase (EC 2.7.1.48), encoded by lp_1562. BioCyc: META:CYTIKIN-RXN
BioPath Reaction: RXN01333
MetaNetX (MNX) Equation: MNXR1376
KEGG Reaction: R00513
RHEA: 24674;24675;24676;24677
UniPathway Reaction: UCR00513;UER00640
- GTP + Cytidine => H+ + GDP + CMP in the cytosol. Cytidine kinase (GTP) (EC 2.7.1.48), encoded by lp_1562. RHEA: 28162;28163;28164;28165
BioCyc: META:CYTIDINEKIN-RXN
MetaNetX (MNX) Equation: MNXR68618
KEGG Reaction: R00517
- H2O + DAMP => Phosphate + Deoxyadenosine in the cytosol. 5'-nucleotidase (dAMP) (EC 3.1.3.89), encoded by lp_3400. BioCyc: META:RXN-14161
BioPath Reaction: RXN00095
MetaNetX (MNX) Equation: MNXR3879
RHEA: 29371;29372;29373;29374
KEGG Reaction: R02088
- H2O + AMP => Phosphate + Adenosine in the cytosol. 5'-nucleotidase (AMP) (EC 3.1.3.5), encoded by lp_3400. BioCyc: META:AMP-DEPHOSPHORYLATION-RXN
BioPath Reaction: RXN01372
MetaNetX (MNX) Equation: MNXR3880
RHEA: 29375;29376;29377;29378
KEGG Reaction: R00183
- ATP + Adenosine => ADP + H+ + AMP in the cytosol. Adenosine kinase (EC 2.7.1.74), encoded by lp_1329. BioCyc: META:ADENOSINE-KINASE-RXN
BioPath Reaction: RXN01069
MetaNetX (MNX) Equation: MNXR486
KEGG Reaction: R00185
RHEA: 20824;20825;20826;20827
UniPathway Reaction: UCR00185;UER00659
- H2O + DGMP => Phosphate + Deoxyguanosine in the cytosol. 5'-nucleotidase (dGMP) (EC 3.1.3.89), encoded by lp_3400. BioCyc: META:RXN-14142
BioPath Reaction: RXN01381
MetaNetX (MNX) Equation: MNXR3881
RHEA: 29379;29380;29381;29382
KEGG Reaction: R01968
- H2O + GTP => Phosphate + H+ + GDP in the cytosol. Nucleoside-triphosphatase (GTP) (EC 3.6.5.6), encoded by lp_1620 or lp_1687. BioCyc: META:RXN0-5462
BioPath Reaction: RXN00950
MetaNetX (MNX) Equation: MNXR69558
RHEA: 19669;19670;19671;19672
KEGG Reaction: R00335
- ADP + Reduced thioredoxin => H2O + DADP + Oxidized thioredoxin in the cytosol. Ribonucleoside-diphosphate reductase (ADP) (EC 1.17.4.1), encoded by lp_0692 or lp_2270 or lp_2633. BioCyc: META:ADPREDUCT-RXN
MetaNetX (MNX) Equation: MNXR84118
KEGG Reaction: R02017
- ADP + Glutaredoxin (reduced) => H2O + DADP + Glutaredoxin (oxidized) in the cytosol. Ribonucleoside-diphosphate reductase (ADP) (glutaredoxin), encoded by lp_0692 or (lp_0692 and lp_0693). MetaNetX (MNX) Equation: MNXR84119
- GDP + Reduced thioredoxin => H2O + DGDP + Oxidized thioredoxin in the cytosol. Ribonucleoside-diphosphate reductase (GDP) (EC 1.17.4.1), encoded by lp_2270 or lp_2633 or (lp_0692 and lp_0693). BioCyc: META:GDPREDUCT-RXN
MetaNetX (MNX) Equation: MNXR84120
KEGG Reaction: R02019
- GDP + Glutaredoxin (reduced) => H2O + DGDP + Glutaredoxin (oxidized) in the cytosol. Ribonucleoside-diphosphate reductase (GDP) (glutaredoxin), encoded by lp_0692 or (lp_0692 and lp_0693). MetaNetX (MNX) Equation: MNXR84121
- UDP + Reduced thioredoxin => H2O + Oxidized thioredoxin + DUDP in the cytosol. Ribonucleoside-diphosphate reductase (UDP) (EC 1.17.4.1), encoded by lp_0692 or lp_2270 or lp_2633. BioCyc: META:UDPREDUCT-RXN
MetaNetX (MNX) Equation: MNXR84124
KEGG Reaction: R02018
- UDP + Glutaredoxin (reduced) => H2O + DUDP + Glutaredoxin (oxidized) in the cytosol. Ribonucleoside-diphosphate reductase (UDP) (glutaredoxin), encoded by lp_0692 or (lp_0692 and lp_0693). MetaNetX (MNX) Equation: MNXR84125
- ATP + Reduced thioredoxin => H2O + DATP + Oxidized thioredoxin in the cytosol. Ribonucleoside triphosphate reductase  ATP (EC 1.17.4.2), encoded by lp_2633 or lp_2932. MetaNetX (MNX) Equation: MNXR84127
KEGG Reaction: R02014
- ATP + Flavodoxin (reduced) - obsolete => H2O + DATP + Flavodoxin (oxidized) - obsolete in the cytosol. Ribonucleoside-triphosphate reductase (ATP) (flavodoxin), encoded by lp_1477 or lp_2794 or lp_2931 or lp_2932 or (lp_1477 and lp_2931) or (lp_1477 and lp_2932) or (lp_2794 and lp_2931) or (lp_2931 and lp_2932) or (lp_1477 and lp_2931 and lp_2932). MetaNetX (MNX) Equation: MNXR51051
- ATP + 2 H+ + 2 Flavodoxin reduced => H2O + DATP + 2 Flavodoxin semi oxidized in the cytosol. Ribonucleoside-triphosphate reductase (ATP) (flavodoxin), encoded by lp_1477 or lp_2931 or lp_2932 or (lp_1477 and lp_2931) or (lp_1477 and lp_2932) or (lp_2931 and lp_2932) or (lp_1477 and lp_2931 and lp_2932). MetaNetX (MNX) Equation: MNXR84128
- GTP + Reduced thioredoxin => H2O + DGTP + Oxidized thioredoxin in the cytosol. Ribonucleoside triphosphate reductase  GTP (EC 1.17.4.2), encoded by lp_2633 or lp_2932. MetaNetX (MNX) Equation: MNXR84129
KEGG Reaction: R02020
- GTP + Flavodoxin (reduced) - obsolete => H2O + DGTP + Flavodoxin (oxidized) - obsolete in the cytosol. Ribonucleoside-triphosphate reductase (GTP) (flavodoxin), encoded by lp_1477 or lp_2794 or lp_2931 or lp_2932 or (lp_1477 and lp_2931) or (lp_1477 and lp_2932) or (lp_2794 and lp_2931) or (lp_2931 and lp_2932) or (lp_1477 and lp_2931 and lp_2932). MetaNetX (MNX) Equation: MNXR54059
- 2 H+ + GTP + 2 Flavodoxin reduced => H2O + DGTP + 2 Flavodoxin semi oxidized in the cytosol. Ribonucleoside-triphosphate reductase (GTP) (flavodoxin), encoded by lp_1477 or lp_2931 or lp_2932 or (lp_1477 and lp_2931) or (lp_1477 and lp_2932) or (lp_2931 and lp_2932) or (lp_1477 and lp_2931 and lp_2932). MetaNetX (MNX) Equation: MNXR84130

Genes: lp_3400, lp_3334, lp_1058, lp_1329, lp_0119, lp_0452, lp_2183, lp_2762, lp_0466, lp_1289, lp_2086, lp_0696, lp_1562, lp_1883, lp_1873, lp_0866, lp_1612, lp_0703, lp_2379, lp_0125, lp_0604, lp_0546, lp_0363, lp_0242, lp_1530, lp_2056, lp_2879, lp_1620, lp_1687, lp_2267, lp_3295, lp_3251, lp_0692, lp_2270, lp_2633, lp_0693, lp_2932, lp_1477, lp_2794, lp_2931, lp_1870, lp_2053, lp_2374, lp_2704, lp_1139